thiamine salvage IV (yeast) in Nostoc punctiforme
Subsystem of Nostoc-punctiforme (paromita98/RECONSTRUCTION-OF-GENOME-SCALE-METABOLIC-MODEL), a genome-scale metabolic model of Nostoc punctiforme. It holds 8 reactions.

1. ATP:thiamine diphosphotransferase, EC 2.7.6.2
   ATP + Thiamin → H+ + TPP + AMP  (cytosol)

2. ATP:thiamine-diphosphate phosphotransferase, EC 2.7.6.2
   TPP + ATP → ADP + Thiamin triphosphate  (cytosol)

3. Thiamin hydrolase, EC 3.5.99.2
   H2O + Thiamin → H+ + Toxopyrimidine + 4-Methyl-5--2-hydroxyethyl-thiazole  (cytosol)

4. ATP:4-amino-5-hydroxymethyl-2-methylpyrimidine 5-phosphotransferase, EC 2.7.1.49
   ATP + Toxopyrimidine → H+ + ADP + 4-Amino-5-phosphomethyl-2-methylpyrimidine  (cytosol)

5. ATP:4-amino-2-methyl-5-phosphomethylpyrimidine phosphotransferase, EC 2.7.4.7
   H+ + ATP + 4-Amino-5-phosphomethyl-2-methylpyrimidine ⇌ ADP + 4-Amino-2-methyl-5-diphosphomethylpyrimidine  (cytosol)

6. 2-methyl-4-amino-5-hydroxymethylpyrimidine-diphosphate:4-methyl-5-(2-phosphoethyl)-thiazole 2-methyl-4-aminopyridine-5-methenyltransferase, EC 2.5.1.3
   4-Methyl-5--2-phosphoethyl-thiazole + 4-Amino-2-methyl-5-diphosphomethylpyrimidine → PPi + Thiamine phosphate  (cytosol)

7. thiamine-phosphate diphosphorylase, EC 2.5.1.3
   H+ + 4-Amino-2-methyl-5-diphosphomethylpyrimidine + 2-(2-Carboxy-4-methylthiazol-5-yl)ethyl phosphate → PPi + CO2 + Thiamine phosphate  (cytosol)

8. ATP:4-methyl-5-(2-hydroxyethyl)-thiazole 2-phosphotransferase, EC 2.7.1.50
   ATP + 4-Methyl-5--2-hydroxyethyl-thiazole → H+ + ADP + 4-Methyl-5--2-phosphoethyl-thiazole  (cytosol)